# Metabolic pathways - Acinetobacter sp. DUT-2 (part 7 of 7)
KEGG pathway acw01100
Organism: Acinetobacter sp. DUT-2 (Prokaryotes > Bacteria > other Gammaproteobacteria > Acinetobacter)
Genes are placed on KEGG's reference pathway by orthology. The organism may not use every step.
Only part of this genome's gene assignments is listed here.

[Further reactions]
* Galactosylceramide <=> Sulfatide. Sulfatide + H2O <=> Galactosylceramide + Sulfate (R04856, EC 3.1.6.1). Catalysed by arylsulfatase: A0J50_12545.
* Reduced FMN <=> FMN. Reduced FMN + NADP+ <=> FMN + NADPH + H+ (R05706, EC 1.5.1.38). Catalysed by FMN reductase: A0J50_00825.
* S-(Hydroxymethyl)glutathione <=> S-Formylglutathione. S-(Hydroxymethyl)glutathione + NAD+ <=> S-Formylglutathione + NADH + H+ (R06983, EC 1.1.1.284). Catalysed by S-(hydroxymethyl)glutathione dehydrogenase / alcohol dehydrogenase: A0J50_08685, A0J50_18150, A0J50_18435, A0J50_18915.
* S-Formylglutathione <=> Formate. S-Formylglutathione + H2O <=> Formate + Glutathione (R00527, EC 3.1.2.12). Catalysed by S-formylglutathione hydrolase: A0J50_14030, A0J50_18155, A0J50_18910.
* Molybdoenzyme molybdenum cofactor <=> Guanylyl molybdenum cofactor. Molybdoenzyme molybdenum cofactor + GTP <=> Guanylyl molybdenum cofactor + Diphosphate (R11581, EC 2.7.7.77). Catalysed by molybdenum cofactor guanylyltransferase: A0J50_07140.
* Ureidoacrylate <=> Aminoacrylate. Ureidoacrylate + H2O <=> Aminoacrylate + Carbamate (R09980, EC 3.5.1.110). Catalysed by ureidoacrylate peracid hydrolase: A0J50_03125.
* Dopamine <=> 3,4-Dihydroxyphenylacetaldehyde. Dopamine + H2O + Oxygen <=> 3,4-Dihydroxyphenylacetaldehyde + Ammonia + Hydrogen peroxide (R04300, EC 1.4.3.21). Catalysed by primary-amine oxidase: tynA.
* 5-Oxoproline <=> L-Glutamate. ATP + 5-Oxoproline + 2 H2O <=> ADP + Orthophosphate + L-Glutamate (R00251, EC 3.5.2.9). Catalysed by 5-oxoprolinase (ATP-hydrolysing) subunit A: A0J50_11060.
* Propanoate <=> Propanoyl-CoA. ATP + Propanoate + CoA <=> AMP + Diphosphate + Propanoyl-CoA (R00925, EC 6.2.1.1). Catalysed by acetyl-CoA synthetase: A0J50_17160.
* Propanoate <=> Propanoyl phosphate. ATP + Propanoate <=> ADP + Propanoyl phosphate (R01353, EC 2.7.2.1). Catalysed by acetate kinase: A0J50_15060.
* myo-Inositol 4-phosphate <=> myo-Inositol. myo-Inositol 4-phosphate + H2O <=> myo-Inositol + Orthophosphate (R01186, EC 3.1.3.25). Catalysed by myo-inositol-1(or 4)-monophosphatase: A0J50_01865.
* N-Methylputrescine <=> 1-Methylpyrrolinium. N-Methylputrescine + Oxygen + H+ <=> 1-Methylpyrrolinium + Hydrogen peroxide + Ammonia (R04027, EC 1.4.3.21). Catalysed by primary-amine oxidase: tynA.
* 5-Hydroxy-N-formylkynurenine <=> 5-Hydroxykynurenine. 5-Hydroxy-N-formylkynurenine + H2O <=> 5-Hydroxykynurenine + Formate (R04911, EC 3.5.1.9). Catalysed by arylformamidase: A0J50_07400.
* 3,4-Dihydroxymandelaldehyde <=> 3,4-Dihydroxyphenylethyleneglycol. 3,4-Dihydroxyphenylethyleneglycol + NAD+ <=> 3,4-Dihydroxymandelaldehyde + NADH + H+ (R04880, EC 1.1.1.1). Catalysed by alcohol dehydrogenase: A0J50_03715, A0J50_06950; S-(hydroxymethyl)glutathione dehydrogenase / alcohol dehydrogenase: A0J50_08685, A0J50_18150, A0J50_18435, A0J50_18915; alcohol dehydrogenase: A0J50_06645.
* Creatine <=> Sarcosine. Creatine + H2O <=> Sarcosine + Urea (R01566, EC 3.5.3.3). Catalysed by creatinase: A0J50_18930.
* L-Glutamate 5-semialdehyde <=> L-Glutamate. L-Glutamate 5-semialdehyde + NAD+ + H2O <=> L-Glutamate + NADH + H+ (R00245, EC 1.2.1.88). Catalysed by RHH-type transcriptional regulator, proline utilization regulon repressor / proline dehydrogenase / delta 1-pyrroline-5-carboxylate dehydrogenase: putA.
* sn-Glycerol 3-phosphate <=> Glycerone phosphate. sn-Glycerol 3-phosphate + NAD+ <=> Glycerone phosphate + NADH + H+ (R00842, EC 1.1.1.94). Catalysed by glycerol-3-phosphate dehydrogenase (NAD(P)+): A0J50_05760.
* sn-Glycerol 3-phosphate <=> Glycerone phosphate. sn-Glycerol 3-phosphate + NADP+ <=> Glycerone phosphate + NADPH + H+ (R00844, EC 1.1.1.94). Catalysed by glycerol-3-phosphate dehydrogenase (NAD(P)+): A0J50_05760.
* sn-Glycerol 3-phosphate <=> Glycerone phosphate. sn-Glycerol 3-phosphate + FAD <=> Glycerone phosphate + FADH2 (R00848, EC 1.1.5.3). Catalysed by glycerol-3-phosphate dehydrogenase: A0J50_03990.
* 1-Organyl-2-lyso-sn-glycero-3-phosphocholine <=> 1-Radyl-2-acyl-sn-glycero-3-phosphocholine. 1-Radyl-2-acyl-sn-glycero-3-phosphocholine + H2O <=> 1-Organyl-2-lyso-sn-glycero-3-phosphocholine + Carboxylate (R07387, EC 3.1.1.4). Catalysed by phospholipase A1/A2: A0J50_07605.
* 1,2-Diacyl-sn-glycerol <=> Phosphatidate. ATP + 1,2-Diacyl-sn-glycerol <=> ADP + Phosphatidate (R02240, EC 2.7.1.107). Catalysed by diacylglycerol kinase (ATP): A0J50_04040.
* 1-Aminocyclopropane-1-carboxylate <=> 2-Oxobutanoate. 1-Aminocyclopropane-1-carboxylate + H2O <=> 2-Oxobutanoate + Ammonia (R00997, EC 3.5.99.7). Catalysed by 1-aminocyclopropane-1-carboxylate deaminase: A0J50_13650.
* Ethanolamine <=> Acetaldehyde. Ethanolamine <=> Acetaldehyde + Ammonia (R00749, EC 4.3.1.7). Catalysed by ethanolamine ammonia-lyase large subunit: A0J50_06620; ethanolamine ammonia-lyase small subunit: A0J50_06615.
* CDP-diacylglycerol <=> Phosphatidylglycerophosphate. CDP-diacylglycerol + sn-Glycerol 3-phosphate <=> CMP + Phosphatidylglycerophosphate (R01801, EC 2.7.8.5). Catalysed by CDP-diacylglycerol---glycerol-3-phosphate 3-phosphatidyltransferase: A0J50_15930.
* Phosphatidylglycerophosphate <=> Phosphatidylglycerol. Phosphatidylglycerophosphate + H2O <=> Phosphatidylglycerol + Orthophosphate (R02029, EC 3.1.3.27). Catalysed by phosphatidylglycerophosphatase A: A0J50_00390; phosphatidylglycerophosphatase B: A0J50_03630.
* D-Glucose 6-phosphate <=> D-Fructose 6-phosphate (R00771, EC 5.3.1.9). Catalysed by glucose-6-phosphate isomerase: A0J50_17345.
* Glutathione <=> Cys-Gly. Glutathione + H2O <=> Cys-Gly + L-Glutamate (R00494, EC 3.4.19.13). Catalysed by gamma-glutamyltranspeptidase / glutathione hydrolase: A0J50_12970.
* Cys-Gly <=> Glycine + L-Cysteine. Cys-Gly + H2O <=> L-Cysteine + Glycine (R00899, EC 3.4.11.1, 3.4.13.-). Catalysed by leucyl aminopeptidase: A0J50_16355; dipeptidase D: A0J50_05695.
* Glutathione <=> (5-L-Glutamyl)-L-amino acid. Glutathione + L-Amino acid <=> Cys-Gly + (5-L-Glutamyl)-L-amino acid (R01262, EC 2.3.2.2). Catalysed by gamma-glutamyltranspeptidase / glutathione hydrolase: A0J50_12970.
* Glutathione <=> R-S-Glutathione. RX + Glutathione <=> Halide + R-S-Glutathione (R03522, EC 2.5.1.18). Catalysed by glutathione S-transferase: A0J50_02780, A0J50_06705, A0J50_09985, A0J50_11710, A0J50_11730, A0J50_15465, A0J50_16970, A0J50_17900, A0J50_18195, A0J50_18870.
* R-S-Glutathione <=> R-S-Cysteinylglycine. R-S-Glutathione + H2O <=> R-S-Cysteinylglycine + L-Glutamate (R03916, EC 2.3.2.2). Catalysed by gamma-glutamyltranspeptidase / glutathione hydrolase: A0J50_12970.
* R-S-Cysteinylglycine <=> S-Substituted L-cysteine. R-S-Cysteinylglycine + H2O <=> S-Substituted L-cysteine + Glycine (R04951, EC 3.4.11.1, 3.4.13.-). Catalysed by leucyl aminopeptidase: A0J50_16355; dipeptidase D: A0J50_05695.
* Glutathione disulfide <=> Glutathione. Hydrogen peroxide + 2 Glutathione <=> Glutathione disulfide + 2 H2O (R00274, EC 1.11.1.9). Catalysed by glutathione peroxidase: A0J50_10090, A0J50_16870.
* L-Fuculose 1-phosphate <=> Glycerone phosphate. L-Fuculose 1-phosphate <=> Glycerone phosphate + (S)-Lactaldehyde (R02262, EC 4.1.2.17). Catalysed by L-fuculose-phosphate aldolase: A0J50_16640.
* Nitroalkane <=> Nitrite. Ethylnitronate + Oxygen + Reduced FMN <=> Acetaldehyde + Nitrite + FMN + H2O (R00025, EC 1.13.12.16). Catalysed by nitronate monooxygenase: A0J50_04730.
* (R)-Malate <=> Pyruvate. (R)-Malate + NAD+ <=> Pyruvate + CO2 + NADH + H+ (R00215, EC 1.1.1.83). Catalysed by tartrate dehydrogenase/decarboxylase / D-malate dehydrogenase: A0J50_13255.
* 4-Hydroxy-2-oxoglutarate <=> Glyoxylate. 4-Hydroxy-2-oxoglutarate <=> Pyruvate + Glyoxylate (R00470, EC 4.1.3.42). Catalysed by 2-dehydro-3-deoxyphosphogluconate aldolase / (4S)-4-hydroxy-2-oxoglutarate aldolase: A0J50_15050.
* L-Asparagine <=> L-Aspartate. L-Asparagine + H2O <=> L-Aspartate + Ammonia (R00485, EC 3.5.1.1, 3.5.1.38). Catalysed by L-asparaginase: A0J50_15360; glutamin-(asparagin-)ase: A0J50_10115.
* ITP <=> IMP. ITP + H2O <=> IMP + Diphosphate (R00720, EC 3.6.1.66). Catalysed by XTP/dITP diphosphohydrolase: A0J50_15130; nucleoside triphosphate diphosphatase: A0J50_14370.
* ITP <=> IDP. ATP + IDP <=> ADP + ITP (R00722, EC 2.7.4.6). Catalysed by nucleoside-diphosphate kinase: A0J50_14990.
* Ethanol <=> Acetaldehyde. Ethanol + NADP+ <=> Acetaldehyde + NADPH + H+ (R00746, EC 1.1.1.2). Catalysed by alcohol/geraniol dehydrogenase (NADP+): A0J50_00130.
* Ethanol <=> Acetaldehyde. Ethanol + NAD+ <=> Acetaldehyde + NADH + H+ (R00754, EC 1.1.1.1). Catalysed by alcohol dehydrogenase: A0J50_03715, A0J50_06950; S-(hydroxymethyl)glutathione dehydrogenase / alcohol dehydrogenase: A0J50_08685, A0J50_18150, A0J50_18435, A0J50_18915; alcohol dehydrogenase: A0J50_06645.
* ADP-ribose <=> D-Ribose 5-phosphate. ADP-ribose + H2O <=> AMP + D-Ribose 5-phosphate (R01054, EC 3.6.1.13, 3.6.1.-). Catalysed by ADP-ribose diphosphatase: A0J50_16250.
* Histamine <=> L-Histidine. L-Histidine <=> Histamine + CO2 (R01167, EC 4.1.1.22). Catalysed by histidine decarboxylase: A0J50_05180.
* O-Acetyl-L-homoserine <=> L-Homocysteine. O-Acetyl-L-homoserine + Hydrogen sulfide <=> L-Homocysteine + Acetate (R01287, EC 2.5.1.49). Catalysed by O-acetylhomoserine (thiol)-lyase: A0J50_01255.
* Acyl-[acyl-carrier protein] <=> trans-2,3-Dehydroacyl-[acyl-carrier protein]. Acyl-[acyl-carrier protein] + NADP+ <=> trans-2,3-Dehydroacyl-[acyl-carrier protein] + NADPH + H+ (R01404, EC 1.3.1.10). Catalysed by enoyl-[acyl-carrier protein] reductase I: A0J50_14910.
* D-Xylonate <=> 2-Dehydro-3-deoxy-D-xylonate. D-Xylonate <=> 2-Dehydro-3-deoxy-D-xylonate + H2O (R02429, EC 4.2.1.82). Catalysed by xylonate dehydratase: A0J50_08275.
* Cob(I)alamin <=> Cobamide coenzyme. ATP + Cob(I)alamin <=> Triphosphate + Cobamide coenzyme (R01492, EC 2.5.1.17). Catalysed by cob(I)alamin adenosyltransferase: A0J50_02840.
* Deoxycytidine <=> dCMP. dCMP + H2O <=> Deoxycytidine + Orthophosphate (R01664, EC 3.1.3.5). Catalysed by 5'-nucleotidase: A0J50_08775.
* Pyridoxal <=> Pyridoxamine. Pyridoxamine + H2O + Oxygen <=> Pyridoxal + Ammonia + Hydrogen peroxide (R01710, EC 1.4.3.5). Catalysed by pyridoxamine 5'-phosphate oxidase: A0J50_00755, A0J50_16525.
* Pyridoxal <=> Pyridoxine. Pyridoxine + Oxygen <=> Pyridoxal + Hydrogen peroxide (R01711, EC 1.4.3.5). Catalysed by pyridoxamine 5'-phosphate oxidase: A0J50_00755, A0J50_16525.
* (R)-S-Lactoylglutathione <=> (R)-Lactate. (R)-S-Lactoylglutathione + H2O <=> Glutathione + (R)-Lactate (R01736, EC 3.1.2.6). Catalysed by hydroxyacylglutathione hydrolase: A0J50_06150, A0J50_15580.
* 2-Keto-D-gluconic acid <=> D-Gluconic acid. D-Gluconic acid + NADP+ <=> 2-Keto-D-gluconic acid + NADPH + H+ (R01739, EC 1.1.1.215). Catalysed by glyoxylate/hydroxypyruvate/2-ketogluconate reductase: A0J50_05805.
* Quinate <=> 3-Dehydroquinate. Quinate + PQQ <=> PQQH2 + 3-Dehydroquinate (R01873, EC 1.1.5.8). Catalysed by quinate dehydrogenase (quinone): A0J50_07810.
* O-Acetyl-L-homoserine <=> L-Homocysteine. O-Acetyl-L-homoserine + Thiosulfate + Thioredoxin + H+ <=> L-Homocysteine + Sulfite + Thioredoxin disulfide + Acetate (R02026). Catalysed by O-acetylhomoserine (thiol)-lyase: A0J50_01255.
* Arachidonate <=> Phosphatidylcholine. Phosphatidylcholine + H2O <=> 1-Acyl-sn-glycero-3-phosphocholine + Arachidonate (R01317, EC 3.1.1.4). Catalysed by phospholipase A1/A2: A0J50_07605.
* Nicotinamide-beta-riboside <=> Nicotinamide D-ribonucleotide. Nicotinamide D-ribonucleotide + H2O <=> Nicotinamide-beta-riboside + Orthophosphate (R02323, EC 3.1.3.5). Catalysed by 5'-nucleotidase: A0J50_08775.
* Nicotinamide D-ribonucleotide <=> NAD+. NAD+ + H2O <=> AMP + Nicotinamide D-ribonucleotide (R00103, EC 3.6.1.22, 3.6.1.9). Catalysed by NAD+ diphosphatase: A0J50_03470, A0J50_12185; nucleoside triphosphate diphosphatase: A0J50_14370.
* Nicotinamide D-ribonucleotide <=> Nicotinamide. Nicotinamide D-ribonucleotide + Diphosphate <=> Nicotinamide + 5-Phospho-alpha-D-ribose 1-diphosphate (R01271, EC 2.4.2.12). Catalysed by nicotinamide phosphoribosyltransferase: A0J50_08345.
* Nicotinamide D-ribonucleotide <=> Nicotinate D-ribonucleotide. Nicotinamide D-ribonucleotide + H2O <=> Nicotinate D-ribonucleotide + Ammonia (R02322, EC 3.5.1.42). Catalysed by nicotinamide-nucleotide amidase: A0J50_10570, A0J50_11770.
* Deoxyuridine <=> dUMP. dUMP + H2O <=> Deoxyuridine + Orthophosphate (R02102, EC 3.1.3.5). Catalysed by 5'-nucleotidase: A0J50_08775.
* (R)-S-Lactoylglutathione <=> Methylglyoxal. (R)-S-Lactoylglutathione <=> Glutathione + Methylglyoxal (R02530, EC 4.4.1.5). Catalysed by lactoylglutathione lyase: A0J50_05040.
* beta-D-Fructose 6-phosphate <=> alpha-D-Glucose 6-phosphate. alpha-D-Glucose 6-phosphate <=> beta-D-Fructose 6-phosphate (R02740, EC 5.3.1.9). Catalysed by glucose-6-phosphate isomerase: A0J50_17345.
* 3-Oxoacyl-[acyl-carrier protein] <=> (3R)-3-Hydroxyacyl-[acyl-carrier protein]. (3R)-3-Hydroxyacyl-[acyl-carrier protein] + NADP+ <=> 3-Oxoacyl-[acyl-carrier protein] + NADPH + H+ (R02767, EC 1.1.1.100). Catalysed by 3-oxoacyl-[acyl-carrier protein] reductase: fabG, A0J50_07910, A0J50_10435, A0J50_13415.
* (3R)-3-Hydroxyacyl-[acyl-carrier protein] <=> trans-2,3-Dehydroacyl-[acyl-carrier protein]. (3R)-3-Hydroxyacyl-[acyl-carrier protein] <=> trans-2,3-Dehydroacyl-[acyl-carrier protein] + H2O (R10208, EC 4.2.1.59). Catalysed by 3-hydroxyacyl-[acyl-carrier-protein] dehydratase: A0J50_07335.
* UDP-N-acetylmuramoyl-L-alanine <=> UDP-N-acetylmuramoyl-L-alanyl-D-glutamate. ATP + UDP-N-acetylmuramoyl-L-alanine + D-Glutamate <=> ADP + Orthophosphate + UDP-N-acetylmuramoyl-L-alanyl-D-glutamate (R02783, EC 6.3.2.9). Catalysed by UDP-N-acetylmuramoylalanine--D-glutamate ligase: murD (A0J50_16275).
* UDP-N-acetylmuramoyl-L-alanyl-gamma-D-glutamyl-L-lysine <=> UDPMurNAc(oyl-L-Ala-D-gamma-Glu-L-Lys-D-Ala-D-Ala). ATP + UDP-N-acetylmuramoyl-L-alanyl-gamma-D-glutamyl-L-lysine + D-Alanyl-D-alanine <=> ADP + Orthophosphate + UDPMurNAc(oyl-L-Ala-D-gamma-Glu-L-Lys-D-Ala-D-Ala) (R04573, EC 6.3.2.10). Catalysed by UDP-N-acetylmuramoyl-tripeptide--D-alanyl-D-alanine ligase: A0J50_01390.
* MurAc(oyl-L-Ala-D-gamma-Glu-L-Lys-D-Ala-D-Ala)-diphospho-undecaprenol <=> Undecaprenyl-diphospho-N-acetylmuramoyl-(N-acetylglucosamine)-L-alanyl-gamma-D-glutamyl-L-lysyl-D-alanyl-D-alanine. MurAc(oyl-L-Ala-D-gamma-Glu-L-Lys-D-Ala-D-Ala)-diphospho-undecaprenol + UDP-N-acetyl-alpha-D-glucosamine <=> Undecaprenyl-diphospho-N-acetylmuramoyl-(N-acetylglucosamine)-L-alanyl-gamma-D-glutamyl-L-lysyl-D-alanyl-D-alanine + UDP (R05662, EC 2.4.1.227). Catalysed by UDP-N-acetylglucosamine--N-acetylmuramyl-(pentapeptide) pyrophosphoryl-undecaprenol N-acetylglucosamine transferase: murG.
* XTP <=> Xanthosine 5'-phosphate. XTP + H2O <=> Xanthosine 5'-phosphate + Diphosphate (R02720, EC 3.6.1.66). Catalysed by XTP/dITP diphosphohydrolase: A0J50_15130.
* Pantetheine <=> Pantetheine 4'-phosphate. ATP + Pantetheine <=> ADP + Pantetheine 4'-phosphate (R02971, EC 2.7.1.33). Catalysed by type III pantothenate kinase: A0J50_13535.
* UDP-N-acetylmuramoyl-L-alanine <=> UDP-N-acetylmuramate. ATP + UDP-N-acetylmuramate + L-Alanine <=> ADP + Orthophosphate + UDP-N-acetylmuramoyl-L-alanine (R03193, EC 6.3.2.8). Catalysed by UDP-N-acetylmuramate--alanine ligase: murC (A0J50_00675).
* 3-Carboxy-cis,cis-muconate <=> 3,4-Dihydroxybenzoate. 3,4-Dihydroxybenzoate + Oxygen <=> 3-Carboxy-cis,cis-muconate (R01631, EC 1.13.11.3). Catalysed by protocatechuate 3,4-dioxygenase, alpha subunit: A0J50_07790; protocatechuate 3,4-dioxygenase, beta subunit: A0J50_07785.
* 2-Carboxy-2,5-dihydro-5-oxofuran-2-acetate <=> 2-Oxo-2,3-dihydrofuran-5-acetate. 2-Carboxy-2,5-dihydro-5-oxofuran-2-acetate <=> 2-Oxo-2,3-dihydrofuran-5-acetate + CO2 (R03470, EC 4.1.1.44). Catalysed by 4-carboxymuconolactone decarboxylase: A0J50_05395, A0J50_07780.
* Carbamate <=> Carbamoyl phosphate. ATP + Carbamate <=> ADP + Carbamoyl phosphate (R01395, EC 6.3.5.5). Catalysed by carbamoyl-phosphate synthase large subunit: carB; carbamoyl-phosphate synthase small subunit: A0J50_03900.
* L-Selenocysteine <=> L-Alanine + Hydrogen selenide. L-Selenocysteine + Reduced acceptor <=> Hydrogen selenide + L-Alanine + Acceptor (R03599, EC 4.4.1.16). Catalysed by cysteine desulfurase / selenocysteine lyase: A0J50_10455.
* Linoleate <=> Phosphatidylcholine. Phosphatidylcholine + H2O <=> 1-Acyl-sn-glycero-3-phosphocholine + Linoleate (R07064, EC 3.1.1.4). Catalysed by phospholipase A1/A2: A0J50_07605.
* Glutaminyl-tRNA <=> L-Glutamine. ATP + L-Glutamine + tRNA(Gln) <=> AMP + Diphosphate + Glutaminyl-tRNA (R03652, EC 6.1.1.18). Catalysed by glutaminyl-tRNA synthetase: A0J50_06605.
* Aminoacetone <=> Methylglyoxal. Aminoacetone + H2O + Oxygen <=> Methylglyoxal + Ammonia + Hydrogen peroxide (R02529, EC 1.4.3.21). Catalysed by primary-amine oxidase: tynA.
* Phylloquinone <=> Phylloquinol. Phylloquinone + NADH + H+ <=> Phylloquinol + NAD+ (R03816, EC 1.6.5.2). Catalysed by NAD(P)H dehydrogenase (quinone): A0J50_03415; NAD(P)H dehydrogenase (quinone): A0J50_02240, A0J50_03705, A0J50_13295, A0J50_16760; NAD(P)H dehydrogenase (quinone): A0J50_11145.
* Glutaminyl-tRNA <=> L-Glutamyl-tRNA(Gln). Glutaminyl-tRNA + L-Glutamate + Orthophosphate + ADP <=> L-Glutamyl-tRNA(Gln) + L-Glutamine + ATP + H2O (R03905, EC 6.3.5.7). Catalysed by aspartyl-tRNA(Asn)/glutamyl-tRNA(Gln) amidotransferase subunit A: A0J50_03360; aspartyl-tRNA(Asn)/glutamyl-tRNA(Gln) amidotransferase subunit C: A0J50_03365.
* 3-Hydroxyisovaleryl-CoA <=> 3-Methylcrotonyl-CoA. 3-Hydroxyisovaleryl-CoA <=> 3-Methylcrotonyl-CoA + H2O (R04137, EC 4.2.1.17). Catalysed by enoyl-CoA hydratase: A0J50_10890, A0J50_17150; 3-hydroxyacyl-CoA dehydrogenase / enoyl-CoA hydratase / 3-hydroxybutyryl-CoA epimerase: A0J50_02955; 3-hydroxyacyl-CoA dehydrogenase / enoyl-CoA hydratase / 3-hydroxybutyryl-CoA epimerase / enoyl-CoA isomerase: fadB.
* (2S,3S)-3-Hydroxy-2-methylbutanoyl-CoA <=> 2-Methylacetoacetyl-CoA. (2S,3S)-3-Hydroxy-2-methylbutanoyl-CoA + NAD+ <=> 2-Methylacetoacetyl-CoA + NADH + H+ (R04203, EC 1.1.1.35). Catalysed by 3-hydroxyacyl-CoA dehydrogenase / enoyl-CoA hydratase / 3-hydroxybutyryl-CoA epimerase: A0J50_02955; 3-hydroxyacyl-CoA dehydrogenase / enoyl-CoA hydratase / 3-hydroxybutyryl-CoA epimerase / enoyl-CoA isomerase: fadB.
* (2S,3S)-3-Hydroxy-2-methylbutanoyl-CoA <=> 2-Methylbut-2-enoyl-CoA. (2S,3S)-3-Hydroxy-2-methylbutanoyl-CoA <=> 2-Methylbut-2-enoyl-CoA + H2O (R04204, EC 4.2.1.17). Catalysed by enoyl-CoA hydratase: A0J50_10890, A0J50_17150; 3-hydroxyacyl-CoA dehydrogenase / enoyl-CoA hydratase / 3-hydroxybutyryl-CoA epimerase: A0J50_02955; 3-hydroxyacyl-CoA dehydrogenase / enoyl-CoA hydratase / 3-hydroxybutyryl-CoA epimerase / enoyl-CoA isomerase: fadB.
* 2-Methylbut-2-enoyl-CoA <=> (S)-2-Methylbutanoyl-CoA. (S)-2-Methylbutanoyl-CoA + Acceptor <=> 2-Methylbut-2-enoyl-CoA + Reduced acceptor (R03172, EC 1.3.8.1, 1.3.8.7). Catalysed by butyryl-CoA dehydrogenase: A0J50_17155; acyl-CoA dehydrogenase: A0J50_02360, A0J50_09290.
* O-1-Alk-1-enyl-2-acyl-sn-glycero-3-phosphoethanolamine <=> 1-Alkenyl-2-acylglycerol. O-1-Alk-1-enyl-2-acyl-sn-glycero-3-phosphoethanolamine + H2O <=> 1-Alkenyl-2-acylglycerol + Ethanolamine phosphate (R07381, EC 3.1.4.3). Catalysed by phospholipase C: A0J50_06940, A0J50_17475.
* Phenylpropanoate <=> cis-3-(Carboxy-ethyl)-3,5-cyclo-hexadiene-1,2-diol. Phenylpropanoate + Oxygen + NADH + H+ <=> cis-3-(Carboxy-ethyl)-3,5-cyclo-hexadiene-1,2-diol + NAD+ (R06782, EC 1.14.12.19). Catalysed by 3-phenylpropionate/trans-cinnamate dioxygenase ferredoxin reductase component: A0J50_12695, A0J50_18470; 3-phenylpropionate/trans-cinnamate dioxygenase ferredoxin component: A0J50_06070.
* L-Selenocystathionine <=> Selenohomocysteine. L-Selenocystathionine + H2O <=> Selenohomocysteine + Ammonia + Pyruvate (R04941, EC 4.4.1.13). Catalysed by cysteine-S-conjugate beta-lyase: A0J50_01980.
* Selenohomocysteine <=> L-Selenomethionine. Selenohomocysteine + 5-Methyltetrahydropteroyltri-L-glutamate <=> L-Selenomethionine + Tetrahydropteroyltri-L-glutamate (R09365, EC 2.1.1.14). Catalysed by 5-methyltetrahydropteroyltriglutamate--homocysteine methyltransferase: A0J50_13840.
* trans-3-Chloroallyl aldehyde <=> trans-3-Chloro-2-propene-1-ol. trans-3-Chloro-2-propene-1-ol + NAD+ <=> trans-3-Chloroallyl aldehyde + NADH + H+ (R05233, EC 1.1.1.1). Catalysed by alcohol dehydrogenase: A0J50_03715, A0J50_06950; S-(hydroxymethyl)glutathione dehydrogenase / alcohol dehydrogenase: A0J50_08685, A0J50_18150, A0J50_18435, A0J50_18915; alcohol dehydrogenase: A0J50_06645.
* cis-3-Chloroallyl aldehyde <=> cis-3-Chloro-2-propene-1-ol. cis-3-Chloro-2-propene-1-ol + NAD+ <=> cis-3-Chloroallyl aldehyde + NADH + H+ (R05234, EC 1.1.1.1). Catalysed by alcohol dehydrogenase: A0J50_03715, A0J50_06950; S-(hydroxymethyl)glutathione dehydrogenase / alcohol dehydrogenase: A0J50_08685, A0J50_18150, A0J50_18435, A0J50_18915; alcohol dehydrogenase: A0J50_06645.
* cis-2-Chloro-4-carboxymethylenebut-2-en-1,4-olide <=> 2-Chloromaleylacetate. cis-2-Chloro-4-carboxymethylenebut-2-en-1,4-olide + H2O <=> 2-Chloromaleylacetate (R05511, EC 3.1.1.45). Catalysed by carboxymethylenebutenolidase: A0J50_08855.
* (R,R)-Tartaric acid <=> 2-Hydroxy-3-oxosuccinate. (R,R)-Tartaric acid + NAD+ <=> 2-Hydroxy-3-oxosuccinate + NADH + H+ (R06180, EC 1.1.1.93). Catalysed by tartrate dehydrogenase/decarboxylase / D-malate dehydrogenase: A0J50_13255.
* 1-(1-Alkenyl)-sn-glycero-3-phosphoethanolamine <=> O-1-Alk-1-enyl-2-acyl-sn-glycero-3-phosphoethanolamine. O-1-Alk-1-enyl-2-acyl-sn-glycero-3-phosphoethanolamine + H2O <=> 1-(1-Alkenyl)-sn-glycero-3-phosphoethanolamine + Carboxylate (R07379, EC 3.1.1.4). Catalysed by phospholipase A1/A2: A0J50_07605.
* 2-Fluorobenzoate <=> 2-Fluorocyclohexadiene-cis,cis-1,2-diol-1-carboxylate. 2-Fluorobenzoate + NADH + H+ + Oxygen <=> 2-Fluorocyclohexadiene-cis,cis-1,2-diol-1-carboxylate + NAD+ (R08100, EC 1.14.12.10). Catalysed by benzoate/toluate 1,2-dioxygenase subunit alpha: A0J50_11635; benzoate/toluate 1,2-dioxygenase subunit beta: A0J50_11640.
* 3-Fluorobenzoate <=> 5-Fluorocyclohexadiene-cis,cis-1,2-diol-1-carboxylate. 3-Fluorobenzoate + NADH + H+ + Oxygen <=> 5-Fluorocyclohexadiene-cis,cis-1,2-diol-1-carboxylate + NAD+ (R08109, EC 1.14.12.10). Catalysed by benzoate/toluate 1,2-dioxygenase subunit alpha: A0J50_11635; benzoate/toluate 1,2-dioxygenase subunit beta: A0J50_11640.
* 5-Fluorocyclohexadiene-cis,cis-1,2-diol-1-carboxylate <=> 4-Fluorocatechol. 5-Fluorocyclohexadiene-cis,cis-1,2-diol-1-carboxylate + NAD+ <=> 4-Fluorocatechol + NADH + CO2 + H+ (R08112, EC 1.3.1.25). Catalysed by dihydroxycyclohexadiene carboxylate dehydrogenase: A0J50_11650.
* 4-Fluorocatechol <=> 3-Fluoro-cis,cis-muconate. 4-Fluorocatechol + Oxygen <=> 3-Fluoro-cis,cis-muconate (R08115, EC 1.13.11.1). Catalysed by catechol 1,2-dioxygenase: A0J50_07965.
* 3-Fluoro-cis,cis-muconate <=> 4-Fluoromuconolactone (R08116, EC 5.5.1.1). Catalysed by muconate cycloisomerase: A0J50_07975.
* 4-Fluoromuconolactone <=> 2-Maleylacetate. 4-Fluoromuconolactone + H2O <=> 2-Maleylacetate + Hydrofluoric acid (R08121, EC 3.1.1.45). Catalysed by carboxymethylenebutenolidase: A0J50_08855.
* 4-Fluorobenzoate <=> 4-Fluorocyclohexadiene-cis,cis-1,2-diol-1-carboxylate. 4-Fluorobenzoate + NADH + H+ + Oxygen <=> 4-Fluorocyclohexadiene-cis,cis-1,2-diol-1-carboxylate + NAD+ (R08110, EC 1.14.12.10). Catalysed by benzoate/toluate 1,2-dioxygenase subunit alpha: A0J50_11635; benzoate/toluate 1,2-dioxygenase subunit beta: A0J50_11640.
* 4-Fluorocyclohexadiene-cis,cis-1,2-diol-1-carboxylate <=> 4-Fluorocatechol. 4-Fluorocyclohexadiene-cis,cis-1,2-diol-1-carboxylate + NAD+ <=> 4-Fluorocatechol + NADH + CO2 + H+ (R08113, EC 1.3.1.25). Catalysed by dihydroxycyclohexadiene carboxylate dehydrogenase: A0J50_11650.
* FADH2 <=> FAD. FADH2 + NAD+ <=> FAD + NADH + H+ (R09748, EC 1.5.1.36). Catalysed by 4-hydroxyphenylacetate 3-hydroxylase, reductase component: A0J50_07920.
* Reduced riboflavin <=> Riboflavin. Reduced riboflavin + NAD+ <=> Riboflavin + NADH + H+ (R09750, EC 1.5.1.36). Catalysed by 4-hydroxyphenylacetate 3-hydroxylase, reductase component: A0J50_07920.
* L-Allothreonine <=> L-2-Amino-3-oxobutanoic acid. L-Allothreonine + NADP+ <=> L-2-Amino-3-oxobutanoic acid + NADPH + H+ (R10851, EC 1.1.1.381). Catalysed by 3-hydroxy acid dehydrogenase / malonic semialdehyde reductase: A0J50_04630.
* (S)-2-Aminobutanoate <=> 2-Oxobutanoate. (S)-2-Aminobutanoate + 2-Oxoglutarate <=> 2-Oxobutanoate + L-Glutamate (R10991, EC 2.6.1.42). Catalysed by branched-chain amino acid aminotransferase: A0J50_02705.
* (S)-2-Aminobutanoate <=> gamma-L-Glutamyl-L-2-aminobutyrate. ATP + L-Glutamate + (S)-2-Aminobutanoate <=> ADP + Orthophosphate + gamma-L-Glutamyl-L-2-aminobutyrate (R10993, EC 6.3.2.2). Catalysed by glutamate---cysteine ligase: A0J50_00520.
* gamma-L-Glutamyl-L-2-aminobutyrate <=> Ophthalmate. ATP + gamma-L-Glutamyl-L-2-aminobutyrate + Glycine <=> ADP + Orthophosphate + Ophthalmate (R10994, EC 6.3.2.3). Catalysed by glutathione synthase: A0J50_00665.
* H. pylori KDO2-lipid IVA <=> Stearoyl-KDO2-lipid IVA. Octadecanoyl-[acyl-carrier protein] + H. pylori KDO2-lipid IVA <=> Stearoyl-KDO2-lipid IVA + Acyl-carrier protein (R12193, EC 2.3.1.-). Catalysed by Kdo2-lipid IVA lauroyltransferase/acyltransferase: A0J50_04325, A0J50_15325.
* 2-Aminoethylphosphonate <=> Phosphonoacetaldehyde. 2-Aminoethylphosphonate + Oxygen + H2O <=> Phosphonoacetaldehyde + Ammonia + Hydrogen peroxide (R13389, EC 1.5.3.27). Catalysed by 2-(methylaminoethyl)phosphonate oxidase: A0J50_10785.
* Acyl-[acyl-carrier protein] + Malonyl-[acyl-carrier protein] <=> 3-Oxoacyl-[acyl-carrier protein] + CO2 + Acyl-carrier protein (R02768, EC 2.3.1.41). Catalysed by 3-oxoacyl-[acyl-carrier-protein] synthase I: A0J50_13200.

[Other genes on the map]
* A0J50_07565: cyd operon protein YbgT [K00424; EC 7.1.1.7]
* A0J50_02825: acyl-CoA desaturase [K00507; EC 1.14.19.1]
* A0J50_05990: stearoyl-CoA 9-desaturase [K00507; EC 1.14.19.1]
* A0J50_16910: ATP synthase subunit C [K02110]
* A0J50_16895: ATP synthase subunit alpha [K02111; EC 7.1.2.2, 7.2.2.1]
* A0J50_16885: ATP synthase subunit beta [K02112; EC 7.1.2.2, 7.2.2.1]
* A0J50_16900: ATP synthase F0F1 subunit delta [K02113]
* A0J50_01380: peptide ABC transporter permease [K03587; EC 3.4.16.4]
* A0J50_12490: monofunctional biosynthetic peptidoglycan transglycosylase [K03814; EC 2.4.99.28]
* A0J50_11960: Rieske (2Fe-2S) protein [K03862; EC 1.14.13.82]
* A0J50_04790: NADH dehydrogenase [K03885; EC 1.6.5.9]
* A0J50_05645: penicillin-binding protein 1B [K05365; EC 2.4.99.28, 3.4.16.4]
* A0J50_01410: penicillin-binding protein [K05366; EC 2.4.99.28, 3.4.16.4]
* A0J50_12335: penicillin-binding protein 2 [K05515; EC 3.4.16.4]
* A0J50_04795: D-alanyl-D-alanine carboxypeptidase [K07258; EC 3.4.16.4]
* A0J50_05005: D-alanyl-D-alanine carboxypeptidase [K07258; EC 3.4.16.4]
* A0J50_17485: fatty acid desaturase [K22769; EC 1.14.19.-]
* A0J50_02230: fumarylacetoacetate hydrolase [K29029; EC 5.3.2.2]

[Modules complete in this genome]
* Valine/isoleucine biosynthesis, pyruvate => valine / 2-oxobutanoate => isoleucine (M00019)
* Serine biosynthesis, glycerate-3P => serine (M00020)
* Shikimate pathway, phosphoenolpyruvate + erythrose-4P => chorismate (M00022)
* Phenylalanine biosynthesis, chorismate => phenylpyruvate => phenylalanine (M00024)
* Tetrahydrofolate biosynthesis, GTP => THF (M00126)
* Ornithine biosynthesis, glutamate => ornithine (M00028)
* Guanine ribonucleotide biosynthesis, IMP => GDP,GTP (M00050)
* Pyrimidine ribonucleotide biosynthesis, UMP => UDP/UTP,CDP/CTP (M00052)
* Deoxyribonucleotide biosynthesis, ADP/GDP/CDP/UDP => dATP/dGTP/dCTP/dUTP (M00053)
* Tyrosine biosynthesis, chorismate => arogenate => tyrosine (M00040)
* beta-Oxidation, acyl-CoA synthesis (M00086)
* CMP-KDO biosynthesis, ribulose-5P => CMP-KDO (M00063)
* Cytochrome bd ubiquinol oxidase (M00153)
* Succinate dehydrogenase, prokaryotes (M00149)
* Citrate cycle, first carbon oxidation, oxaloacetate => 2-oxoglutarate (M00010)
* Citrate cycle, second carbon oxidation, 2-oxoglutarate => oxaloacetate (M00011)
* Glyoxylate cycle (M00012)
* Gluconeogenesis, oxaloacetate => fructose-6P (M00003)
* PRPP biosynthesis, ribose-5P => PRPP (M00005)
* Glutathione biosynthesis, glutamate => glutathione (M00118)
* Pentose phosphate pathway, non-oxidative phase, fructose-6P => ribose-5P (M00007)
* Citrate cycle (TCA cycle, Krebs cycle) (M00009)
* Threonine biosynthesis, aspartate => homoserine => threonine (M00018)
* Coenzyme A biosynthesis, pantothenate => CoA (M00120)
* Heme biosynthesis, plants and bacteria, glutamate => heme (M00121)
* Biotin biosynthesis, pimeloyl-ACP/CoA => biotin (M00123)
* Betaine biosynthesis, choline => betaine (M00555)
* Benzoate degradation, benzoate => catechol / methylbenzoate => methylcatechol (M00551)
* Anthranilate degradation, anthranilate => catechol (M00637)
* Catechol ortho-cleavage, catechol => 3-oxoadipate (M00568)
* Isoleucine biosynthesis, threonine => 2-oxobutanoate => isoleucine (M00570)
* Pimeloyl-ACP biosynthesis, BioC-BioH pathway, malonyl-ACP => pimeloyl-ACP (M00572)
* F-type ATPase, prokaryotes and chloroplasts (M00157)
* Phosphate acetyltransferase-acetate kinase pathway, acetyl-CoA => acetate (M00579)
* Leucine biosynthesis, 2-oxoisovalerate => 2-oxoisocaproate (M00432)
* Fatty acid biosynthesis, elongation (M00083)
* CAM (Crassulacean acid metabolism), dark (M00168)
* Pyruvate oxidation, pyruvate => acetyl-CoA (M00307)
* beta-Oxidation (M00087)
* Phosphatidylethanolamine (PE) biosynthesis, PA => PS => PE (M00093)
* Arginine biosynthesis, ornithine => arginine (M00844)
* Lipoic acid biosynthesis, plants and bacteria, octanoyl-ACP => dihydrolipoyl-E2/H (M00881)
* Pyrimidine deoxyribonucleotide biosynthesis, UDP => dTTP (M00938)
* Proline degradation, proline => glutamate (M00970)
* UDP-GlcNAc biosynthesis, prokaryotes, Fru-6P => UDP-GlcNAc (M00909)
* UDP-MurNAc biosynthesis, Fru-6P => UDP-MurNAc (M00995)
* PreQ1 biosynthesis, GTP => 7-Aminomethyl-7-deazaguanine (M00988)
* UDP-MurNAc biosynthesis, anhMurNAc => UDP-MurNAc (M00996)
* Methylcitrate cycle (M00982)

[Related pathways]
* Glycolysis / Gluconeogenesis; Citrate cycle (TCA cycle); Pentose phosphate pathway; Pentose and glucuronate interconversions; Fructose and mannose metabolism; Galactose metabolism; Ascorbate and aldarate metabolism; Fatty acid biosynthesis; Fatty acid degradation; Ubiquinone and other terpenoid-quinone biosynthesis; Oxidative phosphorylation; Arginine biosynthesis; Purine metabolism; Pyrimidine metabolism; Alanine, aspartate and glutamate metabolism; Glycine, serine and threonine metabolism; Monobactam biosynthesis; Cysteine and methionine metabolism; Valine, leucine and isoleucine degradation; Valine, leucine and isoleucine biosynthesis; Lysine biosynthesis; Lysine degradation; Arginine and proline metabolism; Histidine metabolism; Tyrosine metabolism; Phenylalanine metabolism; Chlorocyclohexane and chlorobenzene degradation; Benzoate degradation; Fluorobenzoate degradation; Tryptophan metabolism; Phenylalanine, tyrosine and tryptophan biosynthesis; Novobiocin biosynthesis; beta-Alanine metabolism; Taurine and hypotaurine metabolism; Selenocompound metabolism; Cyanoamino acid metabolism; D-Amino acid metabolism; Glutathione metabolism; Starch and sucrose metabolism; Amino sugar and nucleotide sugar metabolism; Streptomycin biosynthesis; Polyketide sugar unit biosynthesis; Lipopolysaccharide biosynthesis; O-Antigen nucleotide sugar biosynthesis; Exopolysaccharide biosynthesis; Peptidoglycan biosynthesis; Teichoic acid biosynthesis; Glycerolipid metabolism; Inositol phosphate metabolism; Glycerophospholipid metabolism; Ether lipid metabolism; alpha-Linolenic acid metabolism; Pyruvate metabolism; Xylene degradation; Toluene degradation; Polycyclic aromatic hydrocarbon degradation; Chloroalkane and chloroalkene degradation; Naphthalene degradation; Aminobenzoate degradation; Glyoxylate and dicarboxylate metabolism; Nitrotoluene degradation; Propanoate metabolism; Styrene degradation; Butanoate metabolism; C5-Branched dibasic acid metabolism; One carbon pool by folate; Methane metabolism; Carbon fixation by Calvin cycle; Other carbon fixation pathways; Thiamine metabolism; Riboflavin metabolism; Vitamin B6 metabolism; Nicotinate and nicotinamide metabolism; Pantothenate and CoA biosynthesis; Biotin metabolism; Lipoic acid metabolism; Folate biosynthesis; Porphyrin metabolism; Terpenoid backbone biosynthesis; Limonene degradation; Pinene, camphor and geraniol degradation; Nitrogen metabolism; Sulfur metabolism; Caprolactam degradation; Biosynthesis of various other secondary metabolites; Biosynthesis of various antibiotics; Biosynthesis of various plant secondary metabolites; Biosynthesis of unsaturated fatty acids; Biosynthesis of siderophore group nonribosomal peptides
